AGORA2 Bacteroides dorei CL03T12C01: Vitamin B12 metabolism
Organism: Bacteroides dorei CL03T12C01
27 reactions and 19 genes.

1. Cobinamide adenyltransferase, EC 2.5.1.17
   ATP + Cobinamide + H+ <-> Adenosyl cobinamide + triphosphate(5-)  (cytosol)

2. Adenosyl cobinamide kinase, EC 2.7.1.156
   Adenosyl cobinamide + ATP -> Adenosyl cobinamide phosphate + ADP + H+  (cytosol)
   Genes: ABI39_RS16460 or ABI39_RS11620

3. Adenosyl cobinamide phosphate guanyltransferase, EC 2.7.1.156
   Adenosyl cobinamide phosphate + GTP + H+ -> Adenosine-GDP-cobinamide + Diphosphate  (cytosol)
   Genes: 997877.3.292_35.peg

4. Adenosylcobalamin 5-phosphate synthase, EC 3.1.3.73
   Adenosine-GDP-cobinamide + N1-(alpha-D-ribosyl)-5,6-dimethylbenzimidazole -> Adenosylcobalamin + GMP + H+  (cytosol)
   Genes: 997877.3.294_37.peg

5. Adenosyl cobinamide kinase (GTP), EC 2.7.1.156
   Adenosyl cobinamide + GTP -> Adenosyl cobinamide phosphate + GDP + H+  (cytosol)
   Genes: ABI39_RS16460 or ABI39_RS11620

6. precorrin-3B C17-methyltransferase, EC 2.1.1.131
   S-Adenosyl-L-methionine + cobalt-precorrin 3 -> S-Adenosyl-L-homocysteine + cobalt-precorrin 4  (cytosol)
   Genes: 997877.3.484_9_24.peg or 997877.3.486_9.peg

7. Precorrin-5 C1-methyltransferase, step 2
   S-Adenosyl-L-methionine + Cobalt-precorrin-5b -> S-Adenosyl-L-homocysteine + cobalt-precorrin 6  (cytosol)
   Genes: 997877.3.487_15_13.peg

8. precorrin-6A reductase, EC 1.3.1.54
   cobalt-precorrin 6 + H+ + NADPH -> cobalt-dihydro-precorrin 6 + NADP+  (cytosol)
   Genes: 997877.3.487_15_13.peg

9. precorrin-6Y C5,15-methyltransferase (decarboxylating), EC 2.1.1.132
   2 S-Adenosyl-L-methionine + cobalt-dihydro-precorrin 6 -> 2 S-Adenosyl-L-homocysteine + CO2 + cobalt-precorrin 8 + H+  (cytosol)
   Genes: 997877.3.485_21_17.peg

10. precorrin-8X methylmutase, EC 5.4.1.2
   cobalt-precorrin 8 <-> Cobyrinate  (cytosol)
   Genes: 997877.3.484_9_24.peg

11. Cob(II)yrinate a,c-diamide synthase (glutamine-hydrolysing), EC 6.3.1.-
   2 ATP + Cobyrinate + 2 L-glutamine + H2O -> 2 ADP + Cob(II)yrinate a,c diamide + 2 L-glutamate + H+ + Diphosphate  (cytosol)
   Genes: 997877.3.456_27.peg

12. Oxygen Independent coproporphyrinogen-III oxidase, EC 1.3.99.22
   2 S-Adenosyl-L-methionine + Coproporphyrinogen III -> 2 CO2 + 2 5-Deoxyadenosine + 2 L-methionine + Protoporphyrinogen IX  (cytosol)

13. cob(I)yrinic acid a,c-diamide adenosyltransferase, EC 2.5.1.17
   ATP + Cob(I)yrinate a,c diamide + H+ -> Adenosyl cobyrinate diamide + triphosphate(5-)  (cytosol)
   Genes: 997877.3.3027_30.peg or 997877.3.455_31.peg

14. adenosylcobyric acid synthase (glutamine-hydrolysing), EC 6.3.5.10
   Adenosyl cobyrinate diamide + 4 ATP + 4 L-glutamine + 4 H2O -> adenosyl-cobyric acid + 4 ADP + 4 L-glutamate + 4 H+ + 4 phosphate  (cytosol)
   Genes: 997877.3.295.peg

15. adenosylcobinamide-phosphate synthase, EC 6.3.1.10
   adenosyl-cobyric acid + D-1-Aminopropan-2-ol O-phosphate + ATP -> Adenosyl cobinamide phosphate + ADP + H+ + phosphate  (cytosol)
   Genes: 997877.3.452_33.peg

16. precorrin-3B C17-methyltransferase, EC 2.1.1.131
   S-Adenosyl-L-methionine + Precorrin 3B -> S-Adenosyl-L-homocysteine + 3 H+ + Precorrin 4  (cytosol)
   Genes: 997877.3.484_9_24.peg or 997877.3.486_9.peg

17. precorrin-4 C11-methyltransferase, EC 2.1.1.133
   S-Adenosyl-L-methionine + Precorrin 4 -> S-Adenosyl-L-homocysteine + H+ + Precorrin 5  (cytosol)
   Genes: 997877.3.486_9.peg

18. precorrin-2 C20-methyltransferase, EC 2.1.1.130
   S-Adenosyl-L-methionine + dihydrosirohydrochlorin -> S-Adenosyl-L-homocysteine + H+ + Precorrin 3 A  (cytosol)
   Genes: 997877.3.491.peg

19. precorrin-6A reductase, EC 1.3.1.54
   H+ + NADPH + Precorrin 6A -> NADP+ + Precorrin 6B  (cytosol)
   Genes: 997877.3.487_15_13.peg

20. precorrin-6Y C5,15-methyltransferase (decarboxylating), EC 2.1.1.132
   2 S-Adenosyl-L-methionine + Precorrin 6B -> 2 S-Adenosyl-L-homocysteine + CO2 + 2 H+ + Precorrin 8  (cytosol)
   Genes: 997877.3.485_21_17.peg

21. precorrin-8X methylmutase, EC 5.4.1.2
   H+ + Precorrin 8 -> Hydrogenobyrinate  (cytosol)
   Genes: 997877.3.484_9_24.peg

22. Coenzyme B12 biosynthesis/Uroporphyrinogen III to Coenzyme B12
   2 ATP + 2 L-glutamine + 2 H2O + Hydrogenobyrinate -> 2 ADP + 2 L-glutamate + 2 H+ + Hydrogenobyrinate a,c diamide + 2 phosphate  (cytosol)
   Genes: WP_032950934.1

23. Hydrogenobyrinate  <=> Hydrogenobyrinate a,c diamide, EC 6.3.5.9, 6.3.5.11
   2 ATP + 2 L-glutamine + H2O + Hydrogenobyrinate -> 2 ADP + 2 L-glutamate + H+ + Hydrogenobyrinate a,c diamide + Diphosphate  (cytosol)
   Genes: 997877.3.456_27.peg

24. alpha-ribazole 5-phosphate phosphatase, EC 3.1.3.-
   N1-(5-Phospho-alpha-D-ribosyl)-5,6-dimethylbenzimidazole + H2O -> phosphate + N1-(alpha-D-ribosyl)-5,6-dimethylbenzimidazole  (cytosol)
   Genes: ABI39_RS16445

25. sirohydrochlorin cobaltochelatase, irreversible, EC 4.99.1.3
   Co2+ + sirohydrochlorin -> cobalt-precorrin 2 + H+  (cytosol)
   Genes: 997877.3.461_3.peg

26. sirohydrochlorin ferrochelatase, EC 2.1.1.107, 1.3.1.76, 4.99.1.4
   Fe2+ + sirohydrochlorin -> 3 H+ + Siroheme  (cytosol)
   Genes: ABI39_RS15630

27. threonine-phosphate decarboxylase, EC 4.1.1.81
   H+ + L-Threonine O-3-phosphate -> D-1-Aminopropan-2-ol O-phosphate + CO2  (cytosol)
   Genes: 997877.3.453.peg